GCA_900200035.1 (dienerlab/2026_strain_course): Entner-Doudoroff pathway III (semi-phosphorylative)
Organism: an organism or community that the file does not name
31 reactions and 23 genes.

- D-Glucose + NADP <=> H+ + NADPH + D-Glucono-1,4-lactone in the cytosol. D-Glucose:NADP+ 1-oxidoreductase (EC 1.1.1.119, 1.1.1.360), no gene assigned. KEGG R00301; MetaNetX MNXR106462.
- beta-D-Glucose + NADP <=> H+ + NADPH + D-Glucono-1,4-lactone in the cytosol. D-Glucose:NADP+ 1-oxidoreductase (EC 1.1.1.119, 1.1.1.360), no gene assigned.
- NADP + ALPHA-D-GLUCOSE <=> H+ + NADPH + D-Glucono-1,4-lactone in the cytosol. D-Glucose:NADP+ 1-oxidoreductase (EC 1.1.1.119, 1.1.1.360), no gene assigned.
- 2-Phospho-D-glycerate <=> H2O + Phosphoenolpyruvate in the cytosol. 2-phospho-D-glycerate hydro-lyase (phosphoenolpyruvate-forming) (EC 4.2.1.11), encoded by FZTC01000012_1_219. KEGG R00658; MetaNetX MNXR97932.
- H+ + ADP + Phosphoenolpyruvate => Pyruvate + ATP in the cytosol. ATP:pyruvate 2-O-phosphotransferase (EC 2.7.1.40), encoded by FZTC01000019_1_733 or FZTC01000020_1_158. KEGG R00200; MetaNetX MNXR103371.
- 2-Dehydro-3-deoxy-D-galactonate 6-phosphate <=> Pyruvate + Glyceraldehyde3-phosphate in the cytosol. 2-dehydro-3-deoxy-D-galactonate-6-phosphate D-glyceraldehyde-3-phosphate-lyase (pyruvate-forming) (EC 4.1.2.55, 4.1.2.14), encoded by FZTC01000010_1_100 or FZTC01000020_1_154. KEGG R01064; MetaNetX MNXR97220.
- 2-Keto-3-deoxy-6-phosphogluconate <=> Pyruvate + Glyceraldehyde3-phosphate in the cytosol. 2-dehydro-3-deoxy-D-gluconate-6-phosphate D-glyceraldehyde-3-phosphate-lyase (EC 4.1.2.55, 4.1.2.14), encoded by FZTC01000010_1_100 or FZTC01000020_1_154. KEGG R05605; MetaNetX MNXR97897.
- (2R)-2-hydroxy-4-oxopentanedioate <=> Pyruvate + Glyoxalate in the cytosol. D-4-Hydroxy-2-oxoglutarate glyoxylate-lyase (EC 4.1.1.112), encoded by FZTC01000010_1_100 or FZTC01000014_1_180 or FZTC01000014_1_181 or FZTC01000020_1_154 or FZTC01000045_1_107 or FZTC01000045_1_108.
- H2O + NADP + Glyceraldehyde3-phosphate => 2 H+ + NADPH + 3-Phosphoglycerate in the cytosol. D-glyceraldehyde 3-phosphate:NADP+ oxidoreductase (EC 1.2.1.9), encoded by FZTC01000014_1_76 or FZTC01000015_1_42 or FZTC01000015_1_516 or FZTC01000017_1_115 or FZTC01000019_1_121 or FZTC01000019_1_164 or FZTC01000019_1_171 or FZTC01000019_1_464 or FZTC01000019_1_53. KEGG R01058; MetaNetX MNXR106811.
- 2-Phospho-D-glycerate <=> 3-Phosphoglycerate in the cytosol. 2-Phospho-D-glycerate 2,3-phosphomutase (EC 5.4.2.12), encoded by FZTC01000015_1_698 or FZTC01000053_1_47. KEGG R01518; MetaNetX MNXR102547.
- H2O + NAD + Glyceraldehyde3-phosphate => 2 H+ + NADH + 3-Phosphoglycerate in the cytosol. glyceraldehyde-3-phosphate dehydrogenase [NAD] (EC 1.2.1.90), no gene assigned.
- H+ + Phosphoenolpyruvate + GDP => Pyruvate + GTP in the cytosol. GTP:pyruvate 2-O-phosphotransferase (EC 2.7.1.40), encoded by FZTC01000019_1_733 or FZTC01000020_1_158. KEGG R00430; MetaNetX MNXR100460.
- H+ + Phosphoenolpyruvate + CDP => Pyruvate + CTP in the cytosol. CTP:pyruvate 2-O-phosphotransferase (EC 2.7.1.40), encoded by FZTC01000019_1_733 or FZTC01000020_1_158. KEGG R00572; MetaNetX MNXR103373.
- H+ + UDP + Phosphoenolpyruvate => Pyruvate + UTP in the cytosol. UTP:pyruvate 2-O-phosphotransferase (EC 2.7.1.40), encoded by FZTC01000019_1_733 or FZTC01000020_1_158. KEGG R00659; MetaNetX MNXR103372.
- H+ + Phosphoenolpyruvate + IDP => Pyruvate + ITP in the cytosol. ITP:pyruvate 2-O-phosphotransferase (EC 2.7.1.40), encoded by FZTC01000019_1_733 or FZTC01000020_1_158. KEGG R00724; MetaNetX MNXR103374.
- H+ + Phosphoenolpyruvate + dADP => Pyruvate + dATP in the cytosol. dATP:pyruvate 2-O-phosphotransferase (EC 2.7.1.40), encoded by FZTC01000019_1_733 or FZTC01000020_1_158. KEGG R01138; MetaNetX MNXR97145.
- H+ + Phosphoenolpyruvate + dGDP => Pyruvate + dGTP in the cytosol. dGTP:pyruvate 2-O-phosphotransferase (EC 2.7.1.40), encoded by FZTC01000019_1_733 or FZTC01000020_1_158. KEGG R01858; MetaNetX MNXR95613.
- H+ + Phosphoenolpyruvate + NDP => Pyruvate + NTP in the cytosol. NTP:pyruvate O2-phosphotransferase (EC 2.7.1.40), encoded by FZTC01000019_1_733 or FZTC01000020_1_158. KEGG R02320; MetaNetX MNXR107441.
- beta-D-Glucose + NADP <=> H+ + NADPH + Gluconolactone in the cytosol. beta-D-Glucose:NADP+ 1-oxoreductase (EC 1.1.1.119, 1.1.1.360), no gene assigned. KEGG R01521; MetaNetX MNXR107039.
- H2O + Gluconolactone => H+ + GLCN in the cytosol. D-Glucono-1,5-lactone lactonohydrolase (EC 3.1.1.17), no gene assigned. KEGG R01519; MetaNetX MNXR107037.
- GLCN => H2O + 2-keto-3-deoxygluconate in the cytosol. D-gluconate hydro-lyase (2-dehydro-3-deoxy-D-gluconate-forming) (EC 4.2.1.140, 4.2.1.39), encoded by FZTC01000019_1_525. MetaNetX MNXR107047.
- ATP + 2-keto-3-deoxygluconate => H+ + ADP + 2-Keto-3-deoxy-6-phosphogluconate in the cytosol. ATP:2-dehydro-3-deoxy-D-gluconate 6-phosphotransferase (EC 2.7.1.178, 2.7.1.45), encoded by FZTC01000052_1_171 or FZTC01000052_1_206. MetaNetX MNXR97216.
- ATP + 2-keto-3-deoxygluconate => H+ + ADP + 2-Dehydro-3-deoxy-D-galactonate 6-phosphate in the cytosol. ATP:2-dehydro-3-deoxy-D-gluconate 6-phosphotransferase (EC 2.7.1.178, 2.7.1.45), encoded by FZTC01000052_1_171 or FZTC01000052_1_206.
- H2O [cytosol] + Gluconolactone [cytosol] => GLCN [cytosol] + H+ [extracellular space]. gluconolactonase (EC 3.1.1.17), no gene assigned. KEGG R01519; MetaNetX MNXR107037.
- NADP + ALPHA-D-GLUCOSE <=> H+ + NADPH + Gluconolactone in the cytosol. D-glucose:NADP+ 1-oxidoreductase (EC 1.1.1.119, 1.1.1.360), no gene assigned.
- H2O + L-Arabinono-1,5-lactone => H+ + L-Arabinonate in the cytosol. L-Arabinono-1,5-lactone lactonohydrolase (EC 3.1.1.17), no gene assigned.
- H2O + L-Gulonolactone <=> H+ + Gulonate in the cytosol. L-Gulono-1,4-lactone lactonohydrolase (EC 3.1.1.17), no gene assigned. KEGG R02933; MetaNetX MNXR100250.
- H2O + 2-Oxepanone => H+ + 6-Hydroxyhexanoate in the cytosol. epsilon-Caprolactone lactonohydrolase (EC 3.1.1.17), no gene assigned. KEGG R03751; MetaNetX MNXR108397.
- 3-Phospho-D-erythronate <=> H2O + Phosphoenol-4-deoxy-3-tetrulosonate in the cytosol. 3-Phospho-D-erythronate hydro-lyase (EC 4.2.1.11), encoded by FZTC01000012_1_219. KEGG R04206; MetaNetX MNXR108733.
- H2O + Dehydroascorbate => 2,3-Dioxo-L-gulonate in the cytosol. L-Dehydroascorbate lactonohydrolase (EC 3.1.1.17), no gene assigned. KEGG R04785; MetaNetX MNXR97151.
- D-Glucose + NADP => H+ + NADPH + Gluconolactone in the cytosol. D-glucose:NADP+ 1-oxidoreductase (EC 1.1.1.119, 1.1.1.360), no gene assigned. KEGG R07147; MetaNetX MNXR110846.